Generic genome-scale metabolic model of Homo sapiens (QuantitativeBiology/ai-hackathon-humangem): Bile acid biosynthesis (part 2 of 2)
Organism: Homo sapiens
233 reactions and 87 genes.

117. cytochrome P450 (3beta,7alpha-dihydroxy-5-cholestenoate), EC 1.14.15.15
   3beta,7alpha-dihydroxy-5-cholestenoate + NADP+ → 7alpha-hydroxy-3-oxo-4-cholestenoic acid + H+ + NADPH  (mitochondria)
   Genes: CYP27A1
   Evidence: PMID 9660774

118. cytochrome P450 (26-hydroxycholesterol), EC 1.14.13.-
   26-hydroxycholesterol + H+ + NADPH + O2 → cholest-5-ene-3beta,7alpha,27-triol + H2O + NADP+  (mitochondria)
   Genes: CYP2E1 or CYP27A1
   Evidence: PMID 11181760, 11067870, 11454857

119. cytochrome P450, EC 1.14.15.15
   cholest-5-ene-3beta,7alpha,27-triol + H+ + 2 NADPH + 2 O2 → 3beta,7alpha-dihydroxy-5-cholestenoate + 3 H2O + 2 NADP+  (mitochondria)
   Genes: CYP27A1
   Evidence: PMID 9660774

120. cytochrome P450 (27-hydroxycholesterol), EC 1.14.14.29
   26-hydroxycholesterol + H+ + NADPH + O2 → cholest-5-ene-3beta,7alpha,27-triol + H2O + NADP+  (cytosol)
   Genes: CYP7B1
   Evidence: PMID 10588945

121. hydroxy-delta-5-steroid dehydrogenase, 3 beta- and steroid delta-isomerase, EC 1.1.1.181
   cholest-5-ene-3beta,7alpha,27-triol + NAD+ → 4-cholesten-7alpha,27-diol-3-one + H+ + NADH  (cytosol)
   Genes: HSD3B7
   Evidence: PMID 12679481, 11067870

122. cytochrome P450 (4-cholesten-7alpha,27-diol-3-one), EC 1.14.14.139
   4-cholesten-7alpha,27-diol-3-one + H+ + NADPH + O2 → 4-cholesten-7alpha,12alpha,27-triol-3-one + H2O + NADP+  (cytosol)
   Genes: CYP8B1
   Evidence: PMID 10051404

123. aldo-keto reductase (4-cholesten-7alpha,12alpha,27-triol-3-one), EC 1.3.1.3
   4-cholesten-7alpha,12alpha,27-triol-3-one + H+ + NADPH → 5beta-cholestan-7alpha,12alpha,27-triol-3-one + NADP+  (cytosol)
   Genes: AKR1D1
   Evidence: PMID 7508385

124. aldo-keto reductase (5beta-cholestan-7alpha,12alpha,27-triol-3-one), EC 1.1.1.50
   5beta-cholestan-7alpha,12alpha,27-triol-3-one + H+ + NADPH → 5beta-cholestane-3alpha,7alpha,12alpha,26-tetrol + NADP+  (cytosol)
   Genes: AKR1C4
   Evidence: PMID 11158055

125. cytochrome P450 (5beta-cholestane-3alpha,7alpha,12alpha,26-tetrol), EC 1.1.1.1
   5beta-cholestane-3alpha,7alpha,12alpha,26-tetrol + NAD+ → (25R)-3alpha,7alpha,12alpha-trihydroxy-5beta-cholestan-26-al + H+ + NADH  (cytosol)
   Genes: ADH1B
   Evidence: PMID 6338006, 5723340, 1591235

126. 3alpha,7alpha,12alpha-Trihydroxy-5beta-cholestan-26-al:NAD+ 26-oxidoreductase
   (25R)-3alpha,7alpha,12alpha-trihydroxy-5beta-cholestan-26-al + H2O + NAD+ → 3alpha,7alpha,12alpha-trihydroxy-5beta-cholestanate + 2 H+ + NADH  (cytosol)
   Evidence: PMID 1591235, 5723340, 5914340, 1708392, 11412116

127. 3alpha,7alpha,12alpha-trihydroxy-5beta-cholestanoate:CoA ligase (AMP-forming), EC 6.2.1.7
   3alpha,7alpha,12alpha-trihydroxy-5beta-cholestanate + ATP + CoA → 25(R)THCA-CoA + AMP + PPi  (cytosol)
   Genes: SLC27A5 or SLC27A2
   Evidence: PMID 10479480, 10749848, 11980911

128. 5beta-cholestane... to 3alpha,7alpha,12alpha... conversion
   5beta-cholestane-3alpha,7alpha,12alpha,27,27-pentaol ⇌ (25R)-3alpha,7alpha,12alpha-trihydroxy-5beta-cholestan-26-al + H2O  (cytosol)
   Evidence: PMID 9210654, 9660774

129. cytochrome P450 (5beta-cholestane-3alpha,7alpha,12alpha,27-tetraol), EC 1.14.13.-
   5beta-cholestane-3alpha,7alpha,12alpha,26-tetrol + H+ + NADPH + O2 → 5beta-cholestane-3alpha,7alpha,12alpha,27,27-pentaol + H2O + NADP+  (cytosol)
   Genes: CYP2E1 or CYP27A1
   Evidence: PMID 9210654, 9660774

130. aldo-keto reductase (4-cholesten-7alpha,27-diol-3-one), EC 1.3.1.3
   4-cholesten-7alpha,27-diol-3-one + H+ + NADPH → 5beta-cholestan-7alpha,27-diol-3-one + NADP+  (cytosol)
   Genes: AKR1D1
   Evidence: PMID 7508385

131. aldo-keto reductase (5beta-cholestan-7alpha,27-diol-3-one), EC 1.1.1.50
   5beta-cholestan-7alpha,27-diol-3-one + H+ + NADPH → 5beta-cholestane-3alpha,7alpha,26-triol + NADP+  (cytosol)
   Genes: AKR1C4
   Evidence: PMID 11158055

132. alcohol dehydrogenase (3alpha,7alpha-dihydroxy-5beta-cholestan-26-al), EC 1.1.1.1
   3alpha,7alpha-dihydroxy-5beta-cholestan-26-al + H+ + NADH ⇌ 5beta-cholestane-3alpha,7alpha,26-triol + NAD+  (cytosol)
   Genes: ADHFE1 or ADH6 or ADH1A or ADH7 or ADH1B or ADH5 or ADH4 or ADH1C
   Evidence: PMID 5487878, 6338006, 6379302

133. methionine synthase (cholest-5-ene-3beta,7alpha,27-triol), EC 2.1.1.13
   cholest-5-ene-3beta,7alpha,27-triol + H+ + 2 NADPH + 2 O2 → 3beta,7alpha-dihydroxy-5-cholestenoate + 3 H2O + 2 NADP+  (cytosol)
   Evidence: PMID 9660774

134. 3beta,7alpha-dihydroxy-5-cholestenoate oxidation
   3beta,7alpha-dihydroxy-5-cholestenoate + NADP+ ⇌ 7alpha-hydroxy-3-oxo-4-cholestenoic acid + H+ + NADPH  (cytosol)
   Evidence: PMID 9660774

135. cholesterol 25-hydroxylase (cholesterol), EC 1.14.99.38
   cholesterol + H+ + NADPH + O2 → 25-hydroxycholesterol + H2O + NADP+  (endoplasmic reticulum)
   Genes: CH25H
   Evidence: PMID 9852097

136. cytochrome P450 (25-hydroxycholesterol), EC 1.14.14.29
   25-hydroxycholesterol + H+ + NADPH + O2 → cholest-5-ene-3beta,7alpha,25-triol + H2O + NADP+  (endoplasmic reticulum)
   Genes: CYP7B1
   Evidence: PMID 10588945

137. cholest-5-ene-3beta,7alpha,25-triol:NAD+ 3-oxidoreductase, EC 1.1.1.181
   7alpha,25-dihydroxy-4-cholesten-3-one + H+ + NADH ⇌ cholest-5-ene-3beta,7alpha,25-triol + NAD+  (endoplasmic reticulum)
   Genes: HSD3B7

138. cytochrome P450 (5beta-cholestan-3alpha,7alpha,12alpha-triol), EC 1.14.14.55
   5beta-cholestan-3alpha,7alpha,12alpha-triol + H+ + NADPH + O2 → 5beta-cholestane-3alpha,7alpha,12alpha,25-tetrol + H2O + NADP+  (endoplasmic reticulum)
   Genes: CYP3A4
   Evidence: PMID 11454857, 9931427, 10706592

139. cytochrome P450 (5beta-cholestane-3alpha,7alpha,12alpha,25-tetrol), EC 1.14.15.15
   5beta-cholestane-3alpha,7alpha,12alpha,25-tetrol + H+ + NADPH + O2 → 5beta-cholestane-3alpha,7alpha,12alpha,24s,25-pentol + H2O + NADP+  (endoplasmic reticulum)
   Genes: CYP27A1
   Evidence: PMID 11454857

140. 3alpha,7alpha,12alpha,25-tetrahydroxy-5beta-cholestane-24-one reduction, EC 1.1.1.-
   3alpha,7alpha,12alpha,25-tetrahydroxy-5beta-cholestane-24-one + H+ + NADPH ⇌ 5beta-cholestane-3alpha,7alpha,12alpha,24s,25-pentol + NADP+  (endoplasmic reticulum)
   Genes: HSD17B14 or HSD3B7 or DHRS2 or HTATIP2 or RDH10 or MDH1B or RDH12 or CBR4 or CTBP1 or BDH2 or HSD11B1L or SDR9C7 or HSD11B2 or SDR42E2 or SDR42E1 or WWOX or AKR1C1 or ADH5 or AKR1B10 or HSD17B11 or AKR1C4 or HSD17B8 or AKR1B15 or RDH14
   Evidence: PMID 9931427, 10706592

141. cytochrome P450 (5beta-cholestane-3alpha,7alpha,12alpha,25-tetrol), EC 1.14.14.55
   5beta-cholestane-3alpha,7alpha,12alpha,25-tetrol + H+ + NADPH + O2 → 5beta-cholestane-3alpha,7alpha,12alpha,23,25-pentol + H2O + NADP+  (endoplasmic reticulum)
   Genes: CYP3A4
   Evidence: PMID 10706592, 11454857, 9931427

142. cytochrome P450 (5beta-cholestane-3alpha,7alpha,12alpha,25-tetrol), EC 1.14.14.55
   5beta-cholestane-3alpha,7alpha,12alpha,25-tetrol + H+ + NADPH + O2 → 5beta-cholestane-3alpha,7alpha,12alpha,24r,25-pentol + H2O + NADP+  (endoplasmic reticulum)
   Genes: CYP3A4
   Evidence: PMID 11454857, 9931427, 10706592

143. cytochrome P450 (5beta-cholestane-3alpha,7alpha,12alpha,25-tetrol), EC 1.14.14.55
   5beta-cholestane-3alpha,7alpha,12alpha,25-tetrol + H+ + NADPH + O2 → 5beta-cholestane-3alpha,7alpha,12alpha,25,27-pentol + H2O + NADP+  (endoplasmic reticulum)
   Genes: CYP3A4
   Evidence: PMID 11454857, 9931427, 10706592

144. cytochrome P450 (cholate), EC 1.14.14.23
   cholate + H2O + NADP+ → 3alpha,12alpha-dihydroxy-5beta-cholanate + H+ + NADPH + O2  (endoplasmic reticulum)
   Genes: CYP7A1
   Evidence: PMID 12393855, 11344576

145. cholate-CoA ligase (3alpha,12alpha-dihydroxy-5beta-cholanate), EC 6.2.1.7
   3alpha,12alpha-dihydroxy-5beta-cholanate + ATP + CoA → AMP + deoxycholoyl-CoA + PPi  (endoplasmic reticulum)
   Genes: SLC27A5 or SLC27A2
   Evidence: PMID 6639941

146. UDP-Glucuronosyltransferase (UGT) ER (deoxycholic acid), EC 2.4.1.17
   3alpha,12alpha-dihydroxy-5beta-cholanate + UDP-glucuronate → UDP + Deoxycholic acid-24glucuronide, CDA-24G  (endoplasmic reticulum)
   Genes: UGT2B7 or UGT2A1
   Evidence: PMID 23756265, 21995321

147. UDP-Glucuronosyltransferase (UGT) ER (deoxycholic acid), EC 2.4.1.17
   3alpha,12alpha-dihydroxy-5beta-cholanate + UDP-glucuronate → UDP + Deoxycholic acid-3glucuronide, CDA-3G  (endoplasmic reticulum)
   Genes: UGT2B7 or UGT2A1
   Evidence: PMID 23756265, 21995321

148. bile acid-CoA:amino acid N-acyltransferase (taurodeoxycholate), EC 2.3.1.65
   CoA + H+ + taurodeoxycholate ⇌ deoxycholoyl-CoA + taurine  (peroxisome)
   Genes: BAAT
   Evidence: PMID 11980911, 11980911, 10884298

149. bile acid-CoA:amino acid N-acyltransferase (lithocholate), EC 6.2.1.-, 2.3.1.65
   ATP + lithocholate + taurine → AMP + H+ + PPi + taurolithocholate  (peroxisome)
   Genes: BAAT
   Evidence: PMID 11980911, 11980911

150. cytochrome P450 (lithocholate), EC 1.14.14.57
   2 H+ + lithocholate + NADPH + O2 → H2O + hyodeoxycholate + NADP+  (cytosol)
   Genes: CYP3A4

151. cholate-CoA ligase (hyodeoxycholate), EC 6.2.1.7
   ATP + CoA + hyodeoxycholate → AMP + H+ + PPi + hyodeoxycholoyl-CoA  (cytosol)

152. hyodeoxycholoyl-CoA hydrolysis
   H2O + hyodeoxycholoyl-CoA → CoA + hyodeoxycholate  (cytosol)

153. UDP-Glucuronosyltransferase (UGT) cytosolic (hyodeoxycholic acid), EC 2.4.1.17
   hyodeoxycholate + UDP-glucuronate → H+ + UDP + Hyodeoxycholic acid-24glucuronide, HDCA-24G  (cytosol)
   Genes: UGT2A3 or UGT2A1 or UGT1A3
   Evidence: PMID 10529008, 8244999, 21995321, 23756265

154. UDP-Glucuronosyltransferase (UGT) cytosolic (hyodeoxycholic acid), EC 2.4.1.17
   hyodeoxycholate + UDP-glucuronate → H+ + UDP + Hyodeoxycholic acid-6glucuronide, HDCA-6G  (cytosol)
   Genes: UGT2A3 or UGT2B4 or UGT2B7 or UGT2A1
   Evidence: PMID 10529008, 8244999, 23756265

155. glycine to glycohyodeoxycholic acid conversion
   glycine + hyodeoxycholoyl-CoA → CoA + H+ + glycohyodeoxycholic acid  (cytosol)

156. cytochrome P450 (lithocholate), EC 1.14.14.139
   H+ + lithocholate + NADPH + O2 → 3alpha,12alpha-dihydroxy-5beta-cholanate + H2O + NADP+  (cytosol)
   Genes: CYP8B1
   Evidence: PMID 11980911

157. cytochrome P450 (lithocholate), EC 1.14.14.139
   H+ + lithocholate + NADPH + O2 → 3alpha,12alpha-dihydroxy-5beta-cholanate + H2O + NADP+  (endoplasmic reticulum)
   Genes: CYP8B1
   Evidence: PMID 11980911

158. bile acid-CoA:amino acid N-acyltransferase (glycine), EC 6.2.1.-, 2.3.1.65
   ATP + glycine + lithocholate → AMP + glycolithocholate + H+ + PPi  (cytosol)
   Genes: BAAT
   Evidence: PMID 11980911, 11980911

159. sulfotransferase (glycolithocholate), EC 2.8.2.14
   glycolithocholate + PAPS → H+ + PAP + sulfoglycolithocholate  (cytosol)
   Genes: SULT2A1

160. bile acid-CoA:amino acid N-acyltransferase (glycine), EC 6.2.1.-, 2.3.1.65
   ATP + glycine + lithocholate → AMP + glycolithocholate + H+ + PPi  (peroxisome)
   Genes: BAAT
   Evidence: PMID 11980911, 11980911

161. Steroid Delta-Isomerase, EC 5.3.3.1
   7alpha-hydroxycholesterol + NAD+ ⇌ 7alpha-hydroxycholest-4-en-3-one + H+ + NADH  (cytosol)
   Evidence: PMID 10599696, 11067870, 11454857, 1401999

162. 7alpha-Hydroxy-5beta-cholestan-3-one:NADP+ delta4-oxidoreductase, EC 1.3.1.3, 1.3.99.6
   7alpha-hydroxycholest-4-en-3-one + H+ + NADPH → 7alpha-hydroxy-5beta-cholestan-3-one + NADP+  (cytosol)
   Genes: AKR1D1
   Evidence: PMID 7508385

163. 3alpha,7alpha-Dihydroxy-5beta-cholestane:NADP+ oxidoreductase (B-specific), EC 1.1.1.213, 1.1.1.50
   7alpha-hydroxy-5beta-cholestan-3-one + H+ + NADPH → 5beta-cholestane-3alpha,7alpha-diol + NADP+  (cytosol)
   Genes: AKR1C2 or AKR1C1 or AKR1C3 or AKR1C4
   Evidence: PMID 1554355, 1591235, 3459552

164. cytochrome P450 (5beta-cholestane-3alpha,7alpha-diol), EC 1.14.15.15
   5beta-cholestane-3alpha,7alpha-diol + H+ + NADPH + O2 → 5beta-cholestane-3alpha,7alpha,26-triol + H2O + NADP+  (cytosol)
   Genes: CYP27A1
   Evidence: PMID 1708392, 2019602, 9660774

165. alcohol dehydrogenase (5beta-cholestane-3alpha,7alpha-diol), EC 1.1.1.1
   5beta-cholestane-3alpha,7alpha-diol + H+ + NADPH + O2 → 5beta-cholestane-3alpha,7alpha,27-triol + H2O + NADP+  (cytosol)
   Evidence: PMID 11454857

166. N(1)-acetylpolyamine oxidase (5beta-cholestane-3alpha,7alpha,27-triol), EC 1.5.3.13, 1.5.3.14, 1.5.3.15, 1.5.3.16, 1.5.3.17
   5beta-cholestane-3alpha,7alpha,27-triol + NAD+ ⇌ 3alpha,7alpha-dihydroxy-5beta-cholestan-26-al + H+ + NADH  (cytosol)
   Evidence: PMID 9660774

167. 3alpha,7alpha-Dihydroxy-5beta-cholestan-26-al:NAD+ oxidoreductase, EC 1.2.1.3
   3alpha,7alpha-dihydroxy-5beta-cholestan-26-al + H2O + NAD+ ⇌ 3alpha,7alpha-dihydroxy-5beta-cholestanate + 2 H+ + NADH  (cytosol)
   Genes: ALDH3A2 or ALDH2 or ALDH1B1 or ALDH9A1 or ALDH7A1
   Evidence: PMID 11182138, 8155713, 9538213

168. 3alpha,7alpha-dihydroxy-5beta-cholestanate:CoA ligase (AMP-forming), EC 6.2.1.28, 6.2.1.7
   3alpha,7alpha-dihydroxy-5beta-cholestanate + ATP + CoA → 25(R)DHCA-CoA + AMP + PPi  (cytosol)
   Genes: SLC27A5 or SLC27A2
   Evidence: PMID 10479480, 10749848, 11980911

169. propionyl-CoA C2-trimethyltridecanoyltransferase, EC 2.3.1.176
   25(R)DHCA-CoA + CoA + O2 → chenodeoxycholoyl-CoA + H2O + propanoyl-CoA  (cytosol)
   Evidence: PMID 10706581

170. chenodeoxycholoyl-CoA hydrolase, EC 3.1.2.2
   chenodeoxycholoyl-CoA + H2O → chenodiol + CoA + H+  (cytosol)
   Genes: ACOT4 or ACOT8 or BAAT
   Evidence: PMID 11673457, 11454857, 10944470, 10817395

171. chenodeoxycholate:CoA ligase (AMP-forming), EC 6.2.1.7
   ATP + chenodiol + CoA → AMP + chenodeoxycholoyl-CoA + PPi  (cytosol)
   Genes: SLC27A5
   Evidence: PMID 10749848, 10884298, 15026425, 438652, 6173037

172. 3alpha,7alpha-dihydroxy-5beta-cholanoyl-CoA:glycine N-choloyltransferase, EC 2.3.1.65
   chenodeoxycholoyl-CoA + glycine → CoA + glycochenodeoxycholate  (cytosol)
   Genes: BAAT
   Evidence: PMID 12810727, 6884990

173. Glycochenodeoxycholic acid sulfotransferase, EC 2.8.2.14
   glycochenodeoxycholate + PAPS → H+ + PAP + Glycochenodeoxycholic acid 3-sulfate  (cytosol)
   Genes: SULT2A1
   Evidence: PMID 16949895, 19131563, 25210150

174. sulfotransferase (chenodiol), EC 2.8.2.14
   chenodiol + PAPS → H+ + PAP + sulfochenodeoxycholate  (cytosol)
   Genes: SULT2A1
   Evidence: PMID 19131563, 16949895

175. steroid sulfatase (sulfochenodeoxycholate), EC 3.1.6.2
   H2O + sulfochenodeoxycholate → chenodiol + H+ + sulfate  (cytosol)
   Genes: STS
   Evidence: PMID 1606923, 10049998

176. Formation of 7-Ketolithocholate
   chenodiol + H+ + NADPH + O2 → 2 H2O + NADP+ + 7-Ketolithocholate  (cytosol)
   Evidence: PMID 11344576, 6631218

177. Formation of Ursodeoxycholate
   H+ + NADPH + 7-Ketolithocholate → NADP+ + ursodeoxycholate  (cytosol)
   Evidence: PMID 11344576, 6631218

178. ursodeoxycholate activation
   ATP + CoA + ursodeoxycholate → AMP + PPi + ursodeoxycholoyl-CoA  (cytosol)

179. ursodeoxycholoyl-CoA hydrolysis
   H2O + ursodeoxycholoyl-CoA → CoA + H+ + ursodeoxycholate  (cytosol)

180. Formation of Ursodeoxycholyl Coa
   ATP + CoA + ursodeoxycholate → AMP + PPi + ursodeoxycholyl-CoA  (cytosol)
   Evidence: PMID 11344576, 6631218

181. Formation of Glycoursodeoxycholate
   glycine + ursodeoxycholyl-CoA → CoA + glycoursodeoxycholate  (cytosol)
   Genes: BAAT
   Evidence: PMID 11344576, 6631218

182. Transport of Bile Acid, Glycoursodeoxycholate, Active Transport
   ATP [cytosol] + glycoursodeoxycholate [cytosol] + H2O [cytosol] → ADP [cytosol] + glycoursodeoxycholate [extracellular] + H+ [cytosol] + Pi [cytosol]
   Genes: ABCB11 or ABCC3 or ABCC11
   Evidence: PMID 19498215

183. Glycoursodeoxycholic acid sulfotransferase, EC 2.8.2.14
   glycoursodeoxycholate + PAPS → H+ + PAP + Glycoursodeoxycholic acid 3-sulfate  (cytosol)
   Genes: SULT2A1
   Evidence: PMID 16949895, 19131563, 25210150

184. Ursodeoxycholic acid sulfotransferase, EC 2.8.2.14
   PAPS + ursodeoxycholate → H+ + PAP + Ursodeoxycholic acid 3-sulfate  (cytosol)
   Genes: SULT2A1
   Evidence: PMID 16949895, 19131563, 25210150

185. glycine to glycoursodeoxycholate conversion
   glycine + ursodeoxycholoyl-CoA → CoA + glycoursodeoxycholate  (cytosol)

186. 3-dehydro-chenodehydroxycholic acid formation, EC 1.14.14.57
   chenodiol + H+ + NADPH + O2 → 2 H2O + NADP+ + 3-dehydrochenodeoxycholic acid  (cytosol)
   Genes: CYP3A4
   Evidence: PMID 15708356, 17263554

187. UDP-Glucuronosyltransferase (UGT) cytosolic (chenodeoxycholic acid), EC 2.4.1.17
   chenodiol + UDP-glucuronate → UDP + Chenodeoxycholic acid-24glucuronide, CDCA-24G  (cytosol)
   Genes: UGT2A3 or UGT2A1 or UGT1A3
   Evidence: PMID 17058234, 23756265, 25210150

188. UDP-Glucuronosyltransferase (UGT) cytosolic (chenodeoxycholic acid), EC 2.4.1.17
   chenodiol + UDP-glucuronate → UDP + Chenodeoxycholic acid-3glucuronide, CDCA-3G  (cytosol)
   Genes: UGT2A3 or UGT2B7 or UGT2A1
   Evidence: PMID 17058234, 23756265, 25210150, 16749861, 10529008

189. Chenodeoxycholic acid 6alpha-hydroxylase, EC 1.14.14.57
   chenodiol + H+ + NADPH + O2 → H2O + NADP+ + hyocholic acid  (cytosol)
   Genes: CYP3A4
   Evidence: PMID 10216279, 17263554

190. cholate-CoA ligase (hyocholic acid), EC 6.2.1.7
   ATP + CoA + hyocholic acid → AMP + PPi + hyocholoyl-CoA  (cytosol)
   Evidence: PMID 12810727, 6884990

191. hyocholoyl-CoA hydrolysis
   H2O + hyocholoyl-CoA → CoA + H+ + hyocholic acid  (cytosol)
   Evidence: PMID 12810727, 6884990

192. UDP-Glucuronosyltransferase (UGT) cytosolic (hyocholic acid), EC 2.4.1.17
   UDP-glucuronate + hyocholic acid → UDP + Hyocholic acid-24glucuronide, HCA-24G  (cytosol)
   Genes: UGT2A3 or UGT2B7 or UGT2A1
   Evidence: PMID 10529008, 8244999, 21995321, 23756265

193. UDP-Glucuronosyltransferase (UGT) cytosolic (hyocholic acid), EC 2.4.1.17
   UDP-glucuronate + hyocholic acid → UDP + Hyocholic acid-6glucuronide, HCA-6G  (cytosol)
   Genes: UGT2B4 or UGT2B7
   Evidence: PMID 10529008, 8244999, 23756265

194. glycine to glycohyocholic acid conversion
   glycine + hyocholoyl-CoA → CoA + H+ + glycohyocholic acid  (cytosol)
   Evidence: PMID 12810727, 6884990

195. Delta(3)-Delta(2)-enoyl-CoA isomerase, EC 5.3.3.8
   3alpha,7alpha-dihydroxy-5beta-cholestan-26-al + H2O + NADP+ ⇌ 3alpha,7alpha-dihydroxy-5beta-cholestanate + 2 H+ + NADPH  (cytosol)
   Evidence: PMID 9660774

196. 3alpha,7alpha-Dihydroxy-5beta-cholestane:NAD+ oxidoreductase (B-specific), EC 1.1.1.50
   7alpha-hydroxy-5beta-cholestan-3-one + H+ + NADH → 5beta-cholestane-3alpha,7alpha-diol + NAD+  (cytosol)
   Genes: AKR1C4
   Evidence: PMID 1554355, 1591235, 3459552

197. steroid Delta-isomerase (26-hydroxycholesterol), EC 5.3.3.1
   26-hydroxycholesterol + NADP+ ⇌ 3beta-hydroxy-5-cholestenal + H+ + NADPH  (cytosol)
   Evidence: PMID 9660774

198. quinine 3-monooxygenase (3beta-hydroxy-5-cholestenal), EC 1.14.14.55
   3beta-hydroxy-5-cholestenal + H2O + NADP+ ⇌ 3beta-hydroxy-5-cholestene-27-oate + 2 H+ + NADPH  (cytosol)
   Evidence: PMID 9660774

199. 3beta-hydroxy-5-cholestene-27-oate hydroxylation
   3beta-hydroxy-5-cholestene-27-oate + H+ + NADPH + O2 → 3beta,7alpha-dihydroxy-5-cholestenoate + H2O + NADP+  (cytosol)
   Evidence: PMID 9660774

200. propionyl-CoA C2-trimethyltridecanoyltransferase, EC 2.3.1.176
   25(R)DHCA-CoA + CoA + O2 ⇌ chenodeoxycholoyl-CoA + H2O + propanoyl-CoA  (mitochondria)
   Genes: SCP2
   Evidence: PMID 10706581

201. palmitoyl-CoA hydrolase, EC 3.1.2.2
   chenodeoxycholoyl-CoA + H2O ⇌ chenodiol + CoA + H+  (mitochondria)
   Genes: ACOT7 or ACOT2
   Evidence: PMID 10817395, 10944470, 11454857, 11673457

202. palmitoyl-CoA hydrolase (propanoyl-CoA), EC 3.1.2.2
   H2O + propanoyl-CoA → CoA + H+ + propanoate  (mitochondria)
   Genes: ACOT7 or ACOT2 or BAAT or ACOT4 or ACOT1 or ACOT6 or ACOT9
   Evidence: PMID 11013297, 11013297

203. peroxidase (5beta-cholestane-3alpha,7alpha,12alpha,24s,25-pentol), EC 1.11.1.7
   5beta-cholestane-3alpha,7alpha,12alpha,24s,25-pentol + NADP+ ⇌ 3alpha,7alpha,12alpha,25-tetrahydroxy-5beta-cholestane-24-one + H+ + NADPH  (cytosol)
   Evidence: PMID 10706592, 9931427

204. Aldehyde Dehydrogenase (NAD+), EC 1.2.1.3
   3alpha,7alpha,12alpha-trihydroxy-5beta-cholestanate + 2 H+ + NADH ⇌ (25R)-3alpha,7alpha,12alpha-trihydroxy-5beta-cholestan-26-al + H2O + NAD+  (endoplasmic reticulum)
   Genes: ALDH3A2 or ALDH3A1
   Evidence: PMID 1591235

205. L-Cysteine:oxygen oxidoreductase, EC 1.13.11.20
   cysteine + O2 → 3-sulfinoalanine + 2 H+  (cytosol)
   Genes: CDO1
   Evidence: PMID 7524679

206. 3-sulfino-L-alanine carboxy-lyase, EC 4.1.1.15, 4.1.1.29
   3-sulfinoalanine + 2 H+ → CO2 + hypotaurine  (cytosol)
   Genes: GAD1 or CSAD
   Evidence: PMID 1516767, 6128735, 6956856

207. 3-sulfinoalanine to L-cysteate conversion
   2 3-sulfinoalanine + 2 H+ + O2 → 2 L-cysteate  (cytosol)

208. 3-sulfo-L-alanine carboxy-lyase (taurine-forming), EC 4.1.1.15, 4.1.1.29
   H+ + L-cysteate → CO2 + taurine  (cytosol)
   Genes: CSAD

209. Cysteamine:oxygen oxidoreductase, EC 1.13.11.19
   cysteamine + O2 → H+ + hypotaurine  (cytosol)
   Genes: ADO
   Evidence: PMID 17153586, 17581819, 3657558

210. 3-sulfinoalanine to L-cysteate conversion
   2 3-sulfinoalanine + 2 H+ + O2 → 2 L-cysteate  (mitochondria)

211. 3-dehydro-lithocholic acid formation, EC 1.14.14.57
   H+ + lithocholate + NADPH + O2 → 2 H2O + NADP+ + 3-dehydro-Lithocholate  (cytosol)
   Genes: CYP3A4
   Evidence: PMID 15708356, 17263554

212. UDP-Glucuronosyltransferase (UGT) (cholic acid), EC 2.4.1.17
   cholate + UDP-glucuronate → UDP + Cholic acid-24glucuronide, CA-24G  (endoplasmic reticulum)
   Genes: UGT2A1
   Evidence: PMID 10529008, 8244999, 21995321, 23756265

213. UDP-Glucuronosyltransferase (UGT) (chenodeoxycholic acid), EC 2.4.1.17
   chenodiol + UDP-glucuronate → UDP + Chenodeoxycholic acid-24glucuronide, CDCA-24G  (endoplasmic reticulum)
   Genes: UGT2A3 or UGT2A1 or UGT1A3
   Evidence: PMID 17058234, 23756265, 25210150

214. UDP-Glucuronosyltransferase (UGT) ER (chenodeoxycholic acid), EC 2.4.1.17
   chenodiol + UDP-glucuronate → UDP + Chenodeoxycholic acid-3glucuronide, CDCA-3G  (endoplasmic reticulum)
   Genes: UGT2A3 or UGT2B7 or UGT2A1
   Evidence: PMID 17058234, 23756265, 25210150, 16749861, 10529008

215. UDP-Glucuronosyltransferase (UGT) (hyocholic acid), EC 2.4.1.17
   UDP-glucuronate + hyocholic acid → UDP + Hyocholic acid-24glucuronide, HCA-24G  (endoplasmic reticulum)
   Genes: UGT2A3 or UGT2B7 or UGT2A1
   Evidence: PMID 10529008, 8244999, 21995321, 23756265

216. UDP-Glucuronosyltransferase (UGT) ER (hyocholic acid), EC 2.4.1.17
   UDP-glucuronate + hyocholic acid → UDP + Hyocholic acid-6glucuronide, HCA-6G  (endoplasmic reticulum)
   Genes: UGT2B4 or UGT2B7
   Evidence: PMID 10529008, 8244999, 23756265

217. UDP-Glucuronosyltransferase (UGT) (hyodeoxycholic acid), EC 2.4.1.17
   hyodeoxycholate + UDP-glucuronate → H+ + UDP + Hyodeoxycholic acid-24glucuronide, HDCA-24G  (endoplasmic reticulum)
   Genes: UGT2A3 or UGT2A1 or UGT1A3
   Evidence: PMID 10529008, 8244999, 21995321, 23756265

218. UDP-Glucuronosyltransferase (UGT) ER (hyodeoxycholic acid), EC 2.4.1.17
   hyodeoxycholate + UDP-glucuronate → H+ + UDP + Hyodeoxycholic acid-6glucuronide, HDCA-6G  (endoplasmic reticulum)
   Genes: UGT2A3 or UGT2B4 or UGT2B7 or UGT2A1
   Evidence: PMID 10529008, 8244999, 23756265

219. UDP-Glucuronosyltransferase (UGT) cytosolic (lithocholic acid), EC 2.4.1.17
   lithocholate + UDP-glucuronate → UDP + Lithocholic acid-24glucuronide, CDCA-24G  (cytosol)
   Genes: UGT2A3 or UGT2B7 or UGT2A1 or UGT1A3
   Evidence: PMID 17058234, 23756265, 25210150

220. UDP-Glucuronosyltransferase (UGT) ER (lithocholic acid), EC 2.4.1.17
   lithocholate + UDP-glucuronate → UDP + Lithocholic acid-24glucuronide, CDCA-24G  (endoplasmic reticulum)
   Genes: UGT2A3 or UGT2B7 or UGT2A1 or UGT1A3
   Evidence: PMID 17058234, 23756265, 25210150

221. UDP-Glucuronosyltransferase (UGT) cytosolic (lithocholic acid), EC 2.4.1.17
   lithocholate + UDP-glucuronate → UDP + Lithocholic acid-3glucuronide, CDCA-3G  (cytosol)
   Genes: UGT2A3 or UGT2B7 or UGT2A1
   Evidence: PMID 17058234, 23756265, 25210150, 16749861, 10529008, 21995321

222. UDP-Glucuronosyltransferase (UGT) ER (lithocholic acid), EC 2.4.1.17
   lithocholate + UDP-glucuronate → UDP + Lithocholic acid-3glucuronide, CDCA-3G  (endoplasmic reticulum)
   Genes: UGT2A3 or UGT2B7 or UGT2A1
   Evidence: PMID 17058234, 23756265, 25210150, 16749861, 10529008, 21995321

223. Lithocholic acid sulfotransferase, EC 2.8.2.14
   lithocholate + PAPS → H+ + PAP + Lithocholic acid 3-sulfate  (cytosol)
   Genes: SULT2A1
   Evidence: PMID 16949895, 19131563, 25210150

224. Taurodeoxycholic acid sulfotransferase, EC 2.8.2.14
   PAPS + taurodeoxycholate → H+ + PAP + Taurodeoxycholic acid 3-sulfate  (cytosol)
   Genes: SULT2A1
   Evidence: PMID 16949895, 19131563, 25210150

225. alpha-muricholic acid activation
   ATP + CoA + alpha-muricholic acid → AMP + PPi + alpha-muricholoyl-CoA  (cytosol)
   Evidence: PMID 17404808, 19498215

226. alpha-muricholoyl-CoA hydrolysis
   H2O + alpha-muricholoyl-CoA → CoA + H+ + alpha-muricholic acid  (cytosol)
   Evidence: PMID 12810727, 6884990

227. cholate-CoA ligase (beta-muricholic acid), EC 6.2.1.7
   ATP + CoA + beta-muricholic acid → AMP + PPi + beta-muricholoyl-CoA  (cytosol)
   Evidence: PMID 12810727, 6884990

228. beta-muricholoyl-CoA hydrolysis
   H2O + beta-muricholoyl-CoA → CoA + H+ + beta-muricholic acid  (cytosol)
   Evidence: PMID 12810727, 6884990

229. cholate-CoA ligase (omega-muricholic acid), EC 6.2.1.7
   ATP + CoA + omega-muricholic acid → AMP + PPi + omega-muricholoyl-CoA  (cytosol)
   Evidence: PMID 12810727, 6884990

230. omega-muricholoyl-CoA hydrolysis
   H2O + omega-muricholoyl-CoA → CoA + H+ + omega-muricholic acid  (cytosol)
   Evidence: PMID 12810727, 6884990

231. cholate-CoA ligase (dehydrocholic acid), EC 6.2.1.7
   ATP + CoA + dehydrocholic acid → AMP + PPi + dehydrocholoyl-CoA  (cytosol)
   Evidence: PMID 12810727, 6884990

232. dehydrocholoyl-CoA hydrolysis
   H2O + dehydrocholoyl-CoA → CoA + H+ + dehydrocholic acid  (cytosol)
   Evidence: PMID 12810727, 6884990

233. glycine to glycodehydrocholic acid conversion
   glycine + dehydrocholoyl-CoA → CoA + H+ + glycodehydrocholic acid  (cytosol)
   Evidence: PMID 12810727, 6884990